ATLASmodel_new (apachecolab/GEM-Generation-Pipeline): Lysine degradation
Organism: an organism or community that the file does not name
42 reactions.
The model file names no subsystems; reactions are grouped by the subsystem or pathway that their identifiers have in BiGG, VMH, KEGG or MetaCyc, so a group may be only a fragment of its pathway.

1. R9635
   Oxygen + L-Pipecolate <-> Hydrogen peroxide|H2O2|Oxydol| + (S)-2,3,4,5-Tetrahydropyridine-2-carboxylate

2. R8554
   H2O + Oxygen + L-Lysine <-> Ammonia + Hydrogen peroxide|H2O2|Oxydol| + 6-Amino-2-oxohexanoate

3. R48440
   Amino acid + 6-Amino-2-oxohexanoate <-> L-Lysine + 2-Oxo acid

4. R7639
   H2O + NADP+|NADP|Nicotinamideadenine dinucleotide phosphate|beta-Nicotinamideadenine dinucleotide phosphate|TPN|Triphosphopyridinenucleotide| + N6-(L-1,3-Dicarboxypropyl)-L-lysine <-> NADPH + 2-Oxoglutarate + L-Lysine + H+

5. R47977
   2-Oxoglutarate + 5-Aminopentanoate <-> L-Glutamate + 5-Oxopentanoate

6. R7094
   H2O + NAD+|NAD|Nicotinamideadenine dinucleotide|DPN|Diphosphopyridinenucleotide|Nadide| + N6-(L-1,3-Dicarboxypropyl)-L-lysine <-> NADH|DPNH|Reducednicotinamide adenine dinucleotide| + L-Glutamate + H+ + L-2-Aminoadipate 6-semialdehyde

7. R48015
   2-Oxoglutarate + N6-Acetyl-L-lysine <-> L-Glutamate + 6-Acetamido-2-oxohexanoate

8. R130152
   H2O + 6-Acetamido-2-oxohexanoate <-> Acetate + 6-Amino-2-oxohexanoate

9. R129991
   H2O + N6-Acetyl-L-lysine <-> Acetate + L-Lysine

10. R130025
   H2O + 5-Acetamidopentanoate <-> Acetate + 5-Aminopentanoate

11. R129887
   H2O + 5-Aminopentanamide <-> Ammonia + 5-Aminopentanoate

12. R7850
   H2O + NADP+|NADP|Nicotinamideadenine dinucleotide phosphate|beta-Nicotinamideadenine dinucleotide phosphate|TPN|Triphosphopyridinenucleotide| + D-Lysopine <-> NADPH + Pyruvate + L-Lysine + H+

13. R11756
   Oxygen + L-Lysine <-> H2O + CO2 + 5-Aminopentanamide

14. R14291
   NADPH + Oxygen + L-Lysine + H+ <-> H2O + NADP+|NADP|Nicotinamideadenine dinucleotide phosphate|beta-Nicotinamideadenine dinucleotide phosphate|TPN|Triphosphopyridinenucleotide| + N6-Hydroxy-L-lysine

15. R2079
   H2O + NADP+|NADP|Nicotinamideadenine dinucleotide phosphate|beta-Nicotinamideadenine dinucleotide phosphate|TPN|Triphosphopyridinenucleotide| + L-2-Aminoadipate 6-semialdehyde <-> NADPH + H+ + L-2-Aminoadipate

16. R1948
   H2O + NAD+|NAD|Nicotinamideadenine dinucleotide|DPN|Diphosphopyridinenucleotide|Nadide| + L-2-Aminoadipate 6-semialdehyde <-> NADH|DPNH|Reducednicotinamide adenine dinucleotide| + H+ + L-2-Aminoadipate

17. R1904
   H2O + NAD+|NAD|Nicotinamideadenine dinucleotide|DPN|Diphosphopyridinenucleotide|Nadide| + 4-Trimethylammoniobutanal <-> NADH|DPNH|Reducednicotinamide adenine dinucleotide| + H+ + 4-Trimethylammoniobutanoate

18. R1941
   H2O + NAD+|NAD|Nicotinamideadenine dinucleotide|DPN|Diphosphopyridinenucleotide|Nadide| + 5-Oxopentanoate <-> NADH|DPNH|Reducednicotinamide adenine dinucleotide| + H+ + Glutarate

19. R6161
   NADH|DPNH|Reducednicotinamide adenine dinucleotide| + H+ + Crotonoyl-CoA <-> NAD+|NAD|Nicotinamideadenine dinucleotide|DPN|Diphosphopyridinenucleotide|Nadide| + Butanoyl-CoA

20. R6594
   NADPH + H+ + Crotonoyl-CoA <-> NADP+|NADP|Nicotinamideadenine dinucleotide phosphate|beta-Nicotinamideadenine dinucleotide phosphate|TPN|Triphosphopyridinenucleotide| + Butanoyl-CoA

21. R118652
   Butanoic acid + Acetoacetyl-CoA <-> Butanoyl-CoA + Acetoacetate

22. R7359
   H2O + NADP+|NADP|Nicotinamideadenine dinucleotide phosphate|beta-Nicotinamideadenine dinucleotide phosphate|TPN|Triphosphopyridinenucleotide| + 2,5-Diaminohexanoate <-> NADPH + Ammonia + H+ + 2-Amino-5-oxohexanoate

23. R7317
   H2O + NAD+|NAD|Nicotinamideadenine dinucleotide|DPN|Diphosphopyridinenucleotide|Nadide| + 2,5-Diaminohexanoate <-> NADH|DPNH|Reducednicotinamide adenine dinucleotide| + Ammonia + H+ + 2-Amino-5-oxohexanoate

24. R7182
   H2O + NAD+|NAD|Nicotinamideadenine dinucleotide|DPN|Diphosphopyridinenucleotide|Nadide| + (3S,5S)-3,5-Diaminohexanoate <-> NADH|DPNH|Reducednicotinamide adenine dinucleotide| + Ammonia + H+ + (S)-5-Amino-3-oxohexanoic acid

25. R9185
   NAD+|NAD|Nicotinamideadenine dinucleotide|DPN|Diphosphopyridinenucleotide|Nadide| + L-Pipecolate <-> NADH|DPNH|Reducednicotinamide adenine dinucleotide| + H+ + delta1-Piperideine-2-carboxylate

26. R9215
   NADP+|NADP|Nicotinamideadenine dinucleotide phosphate|beta-Nicotinamideadenine dinucleotide phosphate|TPN|Triphosphopyridinenucleotide| + L-Pipecolate <-> NADPH + H+ + delta1-Piperideine-2-carboxylate

27. R41315
   CoA|CoenzymeA|CoA-SH| + N6-Acetyl-N6-hydroxy-L-lysine <-> Acetyl-CoA|Acetylcoenzyme A| + N6-Hydroxy-L-lysine

28. R41299
   Acetyl-CoA|Acetylcoenzyme A| + L-Lysine <-> CoA|CoenzymeA|CoA-SH| + N6-Acetyl-L-lysine

29. R27425
   Orthophosphate + N6-Acetyl-L-lysine <-> L-Lysine + Acetyl phosphate

30. R131303
   L-Lysine <-> CO2 + Cadaverine

31. R133630
   L-Lysine <-> (3S)-3,6-Diaminohexanoate

32. R133639
   (3S)-3,6-Diaminohexanoate <-> (3S,5S)-3,5-Diaminohexanoate

33. R133637
   L-Lysine <-> 2,5-Diaminohexanoate

34. R42490
   UDP-glucose + Procollagen 5-hydroxy-L-lysine <-> UDP + 5-(D-Galactosyloxy)-L-lysine-procollagen

35. R65869
   GDP + 5-Phosphonooxy-L-lysine <-> GTP + L-Hydroxylysine

36. R132042
   3-Hydroxy-N6,N6,N6-trimethyl-L-lysine <-> Glycine + 4-Trimethylammoniobutanal

37. R133115
   3-Aminobutanoyl-CoA <-> Ammonia + Crotonoyl-CoA

38. R134222
   ATP + Citrate + N6-Acetyl-N6-hydroxy-L-lysine <-> Diphosphate + AMP + N2-Citryl-N6-acetyl-N6-hydroxy-L-lysine

39. R133991
   ATP + N6-Acetyl-N6-hydroxy-L-lysine + N2-Citryl-N6-acetyl-N6-hydroxy-L-lysine <-> Diphosphate + AMP + Aerobactin

40. R24428
   S-Adenosyl-L-homocysteine|S-Adenosylhomocysteine| + Protein N6,N6-dimethyl-L-lysine <-> S-Adenosyl-L-methionine|S-Adenosylmethionine|AdoMet|SAM| + Histone N6-methyl-L-lysine

41. R24429
   S-Adenosyl-L-homocysteine|S-Adenosylhomocysteine| + Protein N6,N6,N6-trimethyl-L-lysine <-> S-Adenosyl-L-methionine|S-Adenosylmethionine|AdoMet|SAM| + Protein N6,N6-dimethyl-L-lysine

42. R137613
   S-Adenosyl-L-methionine|S-Adenosylmethionine|AdoMet|SAM| + Protein lysine <-> S-Adenosyl-L-homocysteine|S-Adenosylhomocysteine| + Protein N6-methyl-L-lysine